One subsystem of AGORA2 Yersinia enterocolitica IP 10393, a genome-scale metabolic model of Yersinia enterocolitica IP 10393, version 2.01: 207 reactions and 72 genes (part 2 of 2).

105. isotetradecanoyl-phosphatidate cytidylyltransferase, EC 2.7.7.41
   CTP + H+ + 1,2-diisotetradecanoyl-sn-glycerol 3-phosphate (12-methyl-tridecanoyl, iso-C14) → CDP-1,2-diisotetradecanoylglycerol (12-methyl-tridecanoyl, iso-C14) + Diphosphate  (cytosol)
   Genes: D322_RS18545 or WP_005164047.1

106. isotetradecanoyl-CDPdiacylglycerolsn-glycerol-3-phosphate 3-phosphatidyltransferase, EC 2.7.8.5
   CDP-1,2-diisotetradecanoylglycerol (12-methyl-tridecanoyl, iso-C14) + Glycerol 3-phosphate → CMP + H+ + Phosphatidylglycerophosphate (12-methyltridecanoyl, iso-C14)  (cytosol)
   Genes: WP_005160174.1 or D322_RS14810

107. isotetradecanoyl-Phosphatidylglycerophosphate phosphohydrolase, EC 3.1.3.27
   H2O + Phosphatidylglycerophosphate (12-methyltridecanoyl, iso-C14) → Phosphatidylglycerol (12-methyltridecanoyl, iso-C14) + phosphate  (cytosol)
   Genes: (WP_005166509.1 or D322_RS06265) or (WP_005165842.1 or D322_RS11145)

108. isotetradecanoyl-CDPdiacylglycerol-serine O-phosphatidyltransferase, EC 2.7.8.8
   CDP-1,2-diisotetradecanoylglycerol (12-methyl-tridecanoyl, iso-C14) + L-serine → CMP + H+ + Phosphatidylserine (12-methyl-tridecanoyl, iso-C14)  (cytosol)
   Genes: D322_RS05775

109. isotetradecanoyl-phosphatidylserine decarboxylase, EC 4.1.1.65
   H+ + Phosphatidylserine (12-methyl-tridecanoyl, iso-C14) → CO2 + Phosphatidylethanolamine (12-methyl-tridecanoyl, iso-C14)  (cytosol)
   Genes: WP_005156446.1 or D322_RS00565

110. isopentadecanoyl-glycerol-3-phosphate O-acyltransferase, EC 2.3.1.15
   Glycerol 3-phosphate + H+ + fa3coa,Iso-C15:0 CoA Isopentadecanoyl-CoA → 1-isopentadecanoyl-sn-glycerol 3-phosphate (13-methyl-tetradecanoyl, iso-C15) + CoA  (cytosol)
   Genes: (D322_RS14070 or WP_005160822.1) or (D322_RS04690 and D322_RS08990)

111. isopentadecanoyl-1-acylglycerol-3-phosphate O-acyltransferase, EC 2.3.1.51
   1-isopentadecanoyl-sn-glycerol 3-phosphate (13-methyl-tetradecanoyl, iso-C15) + fa3coa,Iso-C15:0 CoA Isopentadecanoyl-CoA → CoA + H+ + 1,2-diisopentadecanoyl-sn-glycerol 3-phosphate (13-methyl-tetradecanoyl, iso-C15)  (cytosol)
   Genes: D322_RS04575 or WP_005160762.1

112. isopentadecanoyl-phosphatidate cytidylyltransferase, EC 2.7.7.41
   CTP + H+ + 1,2-diisopentadecanoyl-sn-glycerol 3-phosphate (13-methyl-tetradecanoyl, iso-C15) → CDP-1,2-diisopentadecanoylglycerol (13-methyl-tetradecanoyl, iso-C15) + Diphosphate  (cytosol)
   Genes: D322_RS18545 or WP_005164047.1

113. isopentadecanoyl-CDPdiacylglycerolsn-glycerol-3-phosphate 3-phosphatidyltransferase, EC 2.7.8.5
   CDP-1,2-diisopentadecanoylglycerol (13-methyl-tetradecanoyl, iso-C15) + Glycerol 3-phosphate → CMP + H+ + Phosphatidylglycerophosphate (13-methyltetradecanoyl, iso-C15)  (cytosol)
   Genes: D322_RS14810 or WP_005160174.1

114. isopentadecanoyl-Phosphatidylglycerophosphate phosphohydrolase, EC 3.1.3.27
   H2O + Phosphatidylglycerophosphate (13-methyltetradecanoyl, iso-C15) → Phosphatidylglycerol (13-methyltetradecanoyl, iso-C15) + phosphate  (cytosol)
   Genes: (D322_RS06265 or WP_005166509.1) or (WP_005165842.1 or D322_RS11145)

115. isopentadecanoyl-CDPdiacylglycerol-serine O-phosphatidyltransferase, EC 2.7.8.8
   CDP-1,2-diisopentadecanoylglycerol (13-methyl-tetradecanoyl, iso-C15) + L-serine → CMP + H+ + Phosphatidylserine (13-methyl-tetradecanoyl, iso-C15)  (cytosol)
   Genes: D322_RS05775

116. isopentadecanoyl-phosphatidylserine decarboxylase, EC 4.1.1.65
   H+ + Phosphatidylserine (13-methyl-tetradecanoyl, iso-C15) → CO2 + Phosphatidylethanolamine (13-methyl-tetradecanoyl, iso-C15)  (cytosol)
   Genes: D322_RS00565 or WP_005156446.1

117. isohexadecanoyl-glycerol-3-phosphate O-acyltransferase, EC 2.3.1.15
   Glycerol 3-phosphate + H+ + fa6coa,Iso-C16:0 CoA Isohexadecanoyl-CoA → 1-isohexadecanoyl-sn-glycerol 3-phosphate (14-methyl-pentadecanoyl, iso-C16) + CoA  (cytosol)
   Genes: (D322_RS14070 or WP_005160822.1) or (D322_RS08990 and D322_RS04690)

118. isohexadecanoyl-1-acylglycerol-3-phosphate O-acyltransferase, EC 2.3.1.51
   1-isohexadecanoyl-sn-glycerol 3-phosphate (14-methyl-pentadecanoyl, iso-C16) + fa6coa,Iso-C16:0 CoA Isohexadecanoyl-CoA → CoA + H+ + 1,2-diisohexadecanoyl-sn-glycerol 3-phosphate (14-methyl-pentadecanoyl, iso-C16)  (cytosol)
   Genes: D322_RS04575 or WP_005160762.1

119. isohexadecanoyl-phosphatidate cytidylyltransferase, EC 2.7.7.41
   CTP + H+ + 1,2-diisohexadecanoyl-sn-glycerol 3-phosphate (14-methyl-pentadecanoyl, iso-C16) → CDP-1,2-diisohexadecanoylglycerol (14-methyl-pentadecanoyl, iso-C16) + Diphosphate  (cytosol)
   Genes: D322_RS18545 or WP_005164047.1

120. isohexadecanoyl-CDPdiacylglycerolsn-glycerol-3-phosphate 3-phosphatidyltransferase, EC 2.7.8.5
   CDP-1,2-diisohexadecanoylglycerol (14-methyl-pentadecanoyl, iso-C16) + Glycerol 3-phosphate → CMP + H+ + Phosphatidylglycerophosphate (14-methylpentadecanoyl, iso-C16)  (cytosol)
   Genes: WP_005160174.1 or D322_RS14810

121. isohexadecanoyl-Phosphatidylglycerophosphate phosphohydrolase, EC 3.1.3.27
   H2O + Phosphatidylglycerophosphate (14-methylpentadecanoyl, iso-C16) → Phosphatidylglycerol (14-methylpentadecanoyl, iso-C16) + phosphate  (cytosol)
   Genes: (WP_005166509.1 or D322_RS06265) or (WP_005165842.1 or D322_RS11145)

122. isohexadecanoyl-CDPdiacylglycerol-serine O-phosphatidyltransferase, EC 2.7.8.8
   CDP-1,2-diisohexadecanoylglycerol (14-methyl-pentadecanoyl, iso-C16) + L-serine → CMP + H+ + Phosphatidylserine (14-methyl-pentadecanoyl, iso-C16)  (cytosol)
   Genes: D322_RS05775

123. isohexadecanoyl-phosphatidylserine decarboxylase, EC 4.1.1.65
   H+ + Phosphatidylserine (14-methyl-pentadecanoyl, iso-C16) → CO2 + Phosphatidylethanolamine (14-methyl-pentadecanoyl, iso-C16)  (cytosol)
   Genes: WP_005156446.1 or D322_RS00565

124. isoheptadecanoyl-glycerol-3-phosphate O-acyltransferase, EC 2.3.1.15
   Glycerol 3-phosphate + fa11coa, Iso-C17:0 CoA Isoheptadecanoyl-CoA → 1-isoheptadecanoyl-sn-glycerol 3-phosphate (15-methyl-hexadecanoyl, iso-C17) + CoA  (cytosol)
   Genes: (D322_RS14070 or WP_005160822.1) or (D322_RS04690 and D322_RS08990)

125. isoheptadecanoyl-1-acylglycerol-3-phosphate O-acyltransferase, EC 2.3.1.51
   1-isoheptadecanoyl-sn-glycerol 3-phosphate (15-methyl-hexadecanoyl, iso-C17) + fa11coa, Iso-C17:0 CoA Isoheptadecanoyl-CoA → CoA + 1,2-diisoheptadecanoyl-sn-glycerol 3-phosphate (15-methyl-hexadecanoyl, iso-C17)  (cytosol)
   Genes: WP_005160762.1 or D322_RS04575

126. isoheptadecanoyl-phosphatidate cytidylyltransferase, EC 2.7.7.41
   CTP + H+ + 1,2-diisoheptadecanoyl-sn-glycerol 3-phosphate (15-methyl-hexadecanoyl, iso-C17) → CDP-1,2-diisoheptadecanoylglycerol (15-methyl-hexadecanoyl, iso-C17) + Diphosphate  (cytosol)
   Genes: WP_005164047.1 or D322_RS18545

127. isoheptadecanoyl-CDPdiacylglycerolsn-glycerol-3-phosphate 3-phosphatidyltransferase, EC 2.7.8.5
   CDP-1,2-diisoheptadecanoylglycerol (15-methyl-hexadecanoyl, iso-C17) + Glycerol 3-phosphate → CMP + H+ + Phosphatidylglycerophosphate (15-methyl-hexadecanoyl, iso-C17)  (cytosol)
   Genes: D322_RS14810 or WP_005160174.1

128. isoheptadecanoyl-Phosphatidylglycerophosphate phosphohydrolase, EC 3.1.3.27
   H2O + Phosphatidylglycerophosphate (15-methyl-hexadecanoyl, iso-C17) → Phosphatidylglycerol (15-methyl-hexadecanoyl, iso-C17) + phosphate  (cytosol)
   Genes: (WP_005166509.1 or D322_RS06265) or (WP_005165842.1 or D322_RS11145)

129. isoheptadecanoyl-CDPdiacylglycerol-serine O-phosphatidyltransferase, EC 2.7.8.8
   CDP-1,2-diisoheptadecanoylglycerol (15-methyl-hexadecanoyl, iso-C17) + L-serine → CMP + H+ + Phosphatidylserine (15-methyl-hexadecanoyl, iso-C17)  (cytosol)
   Genes: D322_RS05775

130. isoheptadecanoyl-phosphatidylserine decarboxylase, EC 4.1.1.65
   H+ + Phosphatidylserine (15-methyl-hexadecanoyl, iso-C17) → CO2 + Phosphatidylethanolamine (15-methyl-hexadecanoyl, iso-C17)  (cytosol)
   Genes: WP_005156446.1 or D322_RS00565

131. Glycerol-3-Phosphate Dehydrogenase (NAD), EC 1.1.1.94
   Glycerol 3-phosphate + NAD+ ⇌ Dihydroxyacetone phosphate + H+ + NADH  (cytosol)
   Genes: D322_RS01625 or D322_RS01625

132. Alkaline Phosphatase, EC 3.1.3.1
   Dihydroxyacetone phosphate + H2O → glycerone + phosphate  (cytosol)
   Genes: (D322_RS18840 or D322_RS10870 or WP_005160894.1) or WP_005161096.1

133. Acyl-CoA:glycerone-phosphate O-acyltransferase
   Acyl coenzyme A + Dihydroxyacetone phosphate ⇌ 1-acylglycerone 3-phosphate(2-) + CoA + H+  (cytosol)
   Genes: D322_RS14165 or WP_005165464.1

134. glycerol-3-phosphate dehydrogenase (NADP), EC 1.1.1.94
   Glycerol 3-phosphate + NADP+ → Dihydroxyacetone phosphate + H+ + NADPH  (cytosol)
   Genes: D322_RS01625 or D322_RS01625

135. glycerol-3-phosphate dehydrogenase (ubiquinone-8), EC 1.1.99.5
   Glycerol 3-phosphate + Ubiquinone-8 → Dihydroxyacetone phosphate + Ubiquinol-8  (cytosol)
   Genes: WP_005157493.1

136. glycerol-3-phosphate dehydrogenase (menaquinone-8), EC 1.1.99.5
   Glycerol 3-phosphate + Menaquinone 8 → Dihydroxyacetone phosphate + Menaquinol 8  (cytosol)
   Genes: D322_RS12970 or ((WP_005163970.1 or D322_RS14645) and D322_RS14650)

137. glycerol-3-phosphate dehydrogenase (demethylmenaquinone-8), EC 1.1.99.5
   2-Demethylmenaquinone 8 + Glycerol 3-phosphate → 2-Demethylmenaquinol 8 + Dihydroxyacetone phosphate  (cytosol)
   Genes: D322_RS12970 or ((WP_005163970.1 or D322_RS14645) and D322_RS14650)

138. glycerol 3 phosphate dehydrogenase FAD irreversible
   FAD + Glycerol 3-phosphate → Dihydroxyacetone phosphate + FADH2  (cytosol)
   Genes: (WP_005163970.1 or D322_RS14645) or D322_RS12970 or D322_RS14650 or WP_005157493.1

139. Glycerophosphodiester glycerophosphohydrolase
   Glycerophosphodiester + H2O ⇌ Glycerol 3-phosphate + H+ + alcohol  (cytosol)
   Genes: WP_005161306.1

140. Phosphatidylserine syntase (n-C14:0), EC 2.7.8.8
   CDP-1,2-ditetradecanoylglycerol + L-serine → CMP + H+ + phosphatidylserine (ditetradecanoyl, n-C14:0)  (cytosol)
   Genes: D322_RS05775

141. Phosphatidylserine decarboxylase (n-C14:0), EC 4.1.1.65
   H+ + phosphatidylserine (ditetradecanoyl, n-C14:0) → CO2 + phosphatidylethanolamine (ditetradecanoyl, n-C14:0)  (cytosol)
   Genes: WP_005156446.1 or D322_RS00565

142. N-Acyl-L-amino-acid amidohydrolase
   N-Acyl-L-amino acid + H2O ⇌ R total + H+ + L-2-Amino acid  (cytosol)
   Genes: WP_005165671.1

143. 6-carboxyhexanoate-CoA ligase, EC 6.2.1.14
   ATP + CoA + Pimelate → AMP + Pimeloyl-CoA + Diphosphate  (cytosol)

144. Choline Phosphate Cytididyltransferase, EC 2.7.7.15
   choline phosphate(1-) + CTP + H+ → CDPcholine + Diphosphate  (cytosol)
   Genes: WP_071598600.1

145. CDPcholine:1-alkenyl-2-acylglycerol cholinephosphotransferase
   1-Alkenyl-2-acylglycerol + CDPcholine ⇌ Choline plasmalogen + CMP + H+  (cytosol)
   Genes: WP_005157619.1

146. Choline-Phosphate Cytidylyltransferase, EC 2.7.7.15
   CTP + H+ + N-Trimethyl-2-aminoethylphosphonate → CMP-N-trimethyl-2-aminoethylphosphonate + Diphosphate  (cytosol)
   Genes: WP_071598600.1

147. diacylglycerol kinase (n-C12:0), EC 2.7.1.107
   1,2-Diacyl-sn-glycerol (didodecanoyl, n-C12:0) + ATP → ADP + H+ + 1,2-didodecanoyl-sn-glycerol 3-phosphate  (cytosol)
   Genes: D322_RS14065 or WP_005165710.1

148. diacylglycerol kinase (n-C14:0), EC 2.7.1.107
   1,2-Diacyl-sn-glycerol (ditetradecanoyl, n-C14:0) + ATP → ADP + H+ + 1,2-ditetradecanoyl-sn-glycerol 3-phosphate  (cytosol)
   Genes: WP_005165710.1 or D322_RS14065

149. diacylglycerol kinase (n-C14:1), EC 2.7.1.107
   1,2-Diacyl-sn-glycerol (ditetradec-7-enoyl, n-C14:1) + ATP → ADP + H+ + 1,2-ditetradec-7-enoyl-sn-glycerol 3-phosphate  (cytosol)
   Genes: D322_RS14065 or WP_005165710.1

150. diacylglycerol kinase (n-C16:0), EC 2.7.1.107
   1,2-Diacyl-sn-glycerol (dihexadecanoyl, n-C16:0) + ATP → ADP + H+ + 1,2-dihexadecanoyl-sn-glycerol 3-phosphate  (cytosol)
   Genes: D322_RS14065 or WP_005165710.1

151. diacylglycerol kinase (n-C16:1), EC 2.7.1.107
   1,2-Diacyl-sn-glycerol (dihexadec-9-enoyl, n-C16:1) + ATP → ADP + H+ + 1,2-dihexadec-9-enoyl-sn-glycerol 3-phosphate  (cytosol)
   Genes: WP_005165710.1 or D322_RS14065

152. diacylglycerol kinase (n-C18:0), EC 2.7.1.107
   1,2-Diacyl-sn-glycerol (dioctadecanoyl, n-C18:0) + ATP → ADP + H+ + 1,2-dioctadecanoyl-sn-glycerol 3-phosphate  (cytosol)
   Genes: D322_RS14065 or WP_005165710.1

153. diacylglycerol kinase (n-C18:1), EC 2.7.1.107
   1,2-Diacyl-sn-glycerol (dioctadec-11-enoyl, n-C18:1) + ATP → ADP + H+ + 1,2-dioctadec-11-enoyl-sn-glycerol 3-phosphate  (cytosol)
   Genes: D322_RS14065 or WP_005165710.1

154. Ethanolamine-Phosphate Cytidylyltransferase, EC 2.7.7.14
   (2-Aminoethyl)phosphonate + CTP + H+ → CMP-2-aminoethylphosphonate + Diphosphate  (cytosol)
   Genes: D322_RS06890

155. Glycerol 1,2-cyclic phosphate 2-glycerophosphohydrolase
   Glycerol 1,2-cyclic phosphate + H2O ⇌ DL-Glyceryl 1-phosphate  (cytosol)
   Genes: WP_005161306.1

156. Glycerophosphodiester Phosphodiesterase (Glycerophosphocholine), EC 3.1.4.2, 3.1.4.46
   sn-Glycero-3-phosphocholine + H2O → Choline + Glycerol 3-phosphate + H+  (cytosol)
   Genes: (WP_005163903.1 or WP_005163980.1 or D322_RS14490 or WP_005160498.1 or D322_RS11955 or D322_RS06000) or D322_RS14660 or WP_005161306.1

157. Choline dehydrogenase (NADP)
   Choline + NADP+ ⇌ betaine aldehyde + H+ + NADPH  (cytosol)
   Genes: WP_005159767.1 or D322_RS11350

158. Phosphatidylcholine:Sterol O-Acyltransferase, EC 2.3.1.43
   cholesterol + Phosphatidylcholine → lysophosphatidylcholine + cholesterol ester  (cytosol)
   Genes: WP_005158954.1 or D322_RS07395

159. Lysolecithin 2,3-acylmutase
   2-Acyl-Sn-Glycero-3-Phosphocholine ⇌ lysophosphatidylcholine  (cytosol)
   Genes: D322_RS00280 or WP_005156280.1

160. anteisoheptadecanoyl-Diacylglycerol kinase, EC 2.7.1.107
   1,2-Dianteisoheptadecanoyl-sn-glycerol + ATP → ADP + H+ + 1,2-dianteisoheptadecanoyl-sn-glycerol 3-phosphate (14-methyl-hexadecanoyl, anteiso-C17)  (cytosol)
   Genes: D322_RS14065 or WP_005165710.1

161. anteisopentadecanoyl-Diacylglycerol kinase, EC 2.7.1.107
   1,2-Dianteisopentadecanoyl-sn-glycerol + ATP → ADP + H+ + 1,2-dianteisopentadecanoyl-sn-glycerol 3-phosphate (12-methyl-tetradecanoyl, anteiso-C15)  (cytosol)
   Genes: WP_005165710.1 or D322_RS14065

162. isoheptadecanoyl-Diacylglycerol kinase, EC 2.7.1.107
   1,2-Diisoheptadecanoyl-sn-glycerol + ATP → ADP + H+ + 1,2-diisoheptadecanoyl-sn-glycerol 3-phosphate (15-methyl-hexadecanoyl, iso-C17)  (cytosol)
   Genes: D322_RS14065 or WP_005165710.1

163. isohexadecanoyl-Diacylglycerol kinase, EC 2.7.1.107
   1,2-Diisohexadecanoyl-sn-glycerol + ATP → ADP + H+ + 1,2-diisohexadecanoyl-sn-glycerol 3-phosphate (14-methyl-pentadecanoyl, iso-C16)  (cytosol)
   Genes: D322_RS14065 or WP_005165710.1

164. isopentadecanoyl-Diacylglycerol kinase, EC 2.7.1.107
   1,2-Diisopentadecanoyl-sn-glycerol + ATP → ADP + H+ + 1,2-diisopentadecanoyl-sn-glycerol 3-phosphate (13-methyl-tetradecanoyl, iso-C15)  (cytosol)
   Genes: D322_RS14065 or WP_005165710.1

165. isotetradecanoyl-Diacylglycerol kinase, EC 2.7.1.107
   1,2-Diisotetradecanoyl-sn-glycerol + ATP → ADP + H+ + 1,2-diisotetradecanoyl-sn-glycerol 3-phosphate (12-methyl-tridecanoyl, iso-C14)  (cytosol)
   Genes: D322_RS14065 or WP_005165710.1

166. Lysophospholipase L1 (2-acylglycerophosphoethanolamine, n-C12:0), EC 3.1.1.5
   1-Acyl-sn-glycero-3-phosphoethanolamine (n-C12:0) + H2O → laurate + sn-Glycero-3-phosphoethanolamine + H+  (cytosol)
   Genes: D322_RS14675 or WP_005166224.1

167. Glycerophosphodiester phosphodiesterase (Glycerophosphoethanolamine), EC 3.1.4.46
   sn-Glycero-3-phosphoethanolamine + H2O → Ethanolamine + Glycerol 3-phosphate + H+  (cytosol)
   Genes: (WP_005163903.1 or WP_005163980.1 or D322_RS14490 or WP_005160498.1 or D322_RS11955 or D322_RS06000) or D322_RS14660 or WP_005161306.1

168. Lysophospholipase L1 (2-acylglycerophosphoethanolamine, n-C14:0), EC 3.1.1.5
   1-Acyl-sn-glycero-3-phosphoethanolamine (n-C14:0) + H2O → sn-Glycero-3-phosphoethanolamine + H+ + tetradecanoate (n-C14:0)  (cytosol)
   Genes: WP_005166224.1 or D322_RS14675

169. Lysophospholipase L1 (2-acylglycerophosphoethanolamine, n-C14:1), EC 3.1.1.5
   1-Acyl-sn-glycero-3-phosphoethanolamine (n-C14:1) + H2O → sn-Glycero-3-phosphoethanolamine + H+ + tetradecenoate (n-C14:1)  (cytosol)
   Genes: WP_005166224.1 or D322_RS14675

170. Lysophospholipase L1 (2-acylglycerophosphoethanolamine, n-C16:0), EC 3.1.1.5
   1-Acyl-sn-glycero-3-phosphoethanolamine (n-C16:0) + H2O → sn-Glycero-3-phosphoethanolamine + H+ + Hexadecanoate (n-C16:0)  (cytosol)
   Genes: D322_RS14675 or WP_005166224.1

171. Lysophospholipase L1 (2-acylglycerophosphoethanolamine, n-C16:1), EC 3.1.1.5
   1-Acyl-sn-glycero-3-phosphoethanolamine (n-C16:1) + H2O → sn-Glycero-3-phosphoethanolamine + H+ + Hexadecenoate (n-C16:1)  (cytosol)
   Genes: WP_005166224.1 or D322_RS14675

172. Lysophospholipase L1 (2-acylglycerophosphoethanolamine, n-C18:0), EC 3.1.1.5
   1-Acyl-sn-glycero-3-phosphoethanolamine (n-C18:0) + H2O → sn-Glycero-3-phosphoethanolamine + H+ + octadecanoate (n-C18:0)  (cytosol)
   Genes: WP_005166224.1 or D322_RS14675

173. Lysophospholipase L1 (2-acylglycerophosphoethanolamine, n-C18:1), EC 3.1.1.5
   1-Acyl-sn-glycero-3-phosphoethanolamine (n-C18:1) + H2O → sn-Glycero-3-phosphoethanolamine + H+ + octadecenoate (n-C18:1)  (cytosol)
   Genes: D322_RS14675 or WP_005166224.1

174. Lysophospholipase L1 (2-acylglycerophosphoglycerol, n-C12:0), EC 3.1.1.5
   1-Acyl-sn-glycero-3-phosphoglycerol (n-C12:0) + H2O → laurate + Glycerophosphoglycerol + H+  (cytosol)
   Genes: WP_005166224.1 or D322_RS14675

175. Glycerophosphodiester phosphodiesterase (Glycerophosphoglycerol), EC 3.1.4.46
   Glycerophosphoglycerol + H2O → Glycerol 3-phosphate + Glycerol + H+  (cytosol)
   Genes: (WP_005160498.1 or D322_RS11955 or D322_RS06000 or WP_005163903.1 or WP_005163980.1 or D322_RS14490) or D322_RS14660

176. Lysophospholipase L1 (2-acylglycerophosphoglycerol, n-C14:0), EC 3.1.1.5
   1-Acyl-sn-glycero-3-phosphoglycerol (n-C14:0) + H2O → Glycerophosphoglycerol + H+ + tetradecanoate (n-C14:0)  (cytosol)
   Genes: D322_RS14675 or WP_005166224.1

177. Lysophospholipase L1 (2-acylglycerophosphoglycerol, n-C14:1), EC 3.1.1.5
   1-Acyl-sn-glycero-3-phosphoglycerol (n-C14:1) + H2O → Glycerophosphoglycerol + H+ + tetradecenoate (n-C14:1)  (cytosol)
   Genes: D322_RS14675 or WP_005166224.1

178. Lysophospholipase L1 (2-acylglycerophosphoglycerol, n-C16:0), EC 3.1.1.5
   1-Acyl-sn-glycero-3-phosphoglycerol (n-C16:0) + H2O → Glycerophosphoglycerol + H+ + Hexadecanoate (n-C16:0)  (cytosol)
   Genes: WP_005166224.1 or D322_RS14675

179. Lysophospholipase L1 (2-acylglycerophosphoglycerol, n-C16:1), EC 3.1.1.5
   1-Acyl-sn-glycero-3-phosphoglycerol (n-C16:1) + H2O → Glycerophosphoglycerol + H+ + Hexadecenoate (n-C16:1)  (cytosol)
   Genes: D322_RS14675 or WP_005166224.1

180. Lysophospholipase L1 (2-acylglycerophosphoglycerol, n-C18:0), EC 3.1.1.5
   1-Acyl-sn-glycero-3-phosphoglycerol (n-C18:0) + H2O → Glycerophosphoglycerol + H+ + octadecanoate (n-C18:0)  (cytosol)
   Genes: D322_RS14675 or WP_005166224.1

181. Lysophospholipase L1 (2-acylglycerophosphoglycerol, n-C18:1), EC 3.1.1.5
   1-Acyl-sn-glycero-3-phosphoglycerol (n-C18:1) + H2O → Glycerophosphoglycerol + H+ + octadecenoate (n-C18:1)  (cytosol)
   Genes: D322_RS14675 or WP_005166224.1

182. Lysophospholipase L2 (2-acylglycerophosphotidate, n-C12:0), EC 3.1.1.5
   2-dodecanoyl-sn-glycerol 3-phosphate + H2O → laurate + Glycerol 3-phosphate + 2 H+  (cytosol)
   Genes: WP_005166224.1 or D322_RS14675

183. Lysophospholipase L2 (2-acylglycerophosphotidate, n-C14:0), EC 3.1.1.5
   2-tetradecanoyl-sn-glycerol 3-phosphate + H2O → Glycerol 3-phosphate + 2 H+ + tetradecanoate (n-C14:0)  (cytosol)
   Genes: WP_005166224.1 or D322_RS14675

184. Lysophospholipase L2 (2-acylglycerophosphotidate, n-C14:1), EC 3.1.1.5
   2-tetradec-7-enoyl-sn-glycerol 3-phosphate + H2O → Glycerol 3-phosphate + 2 H+ + tetradecenoate (n-C14:1)  (cytosol)
   Genes: D322_RS14675 or WP_005166224.1

185. Lysophospholipase L2 (2-acylglycerophosphotidate, n-C16:0), EC 3.1.1.5
   2-hexadecanoyl-sn-glycerol 3-phosphate + H2O → Glycerol 3-phosphate + 2 H+ + Hexadecanoate (n-C16:0)  (cytosol)
   Genes: D322_RS14675 or WP_005166224.1

186. Lysophospholipase L2 (2-acylglycerophosphotidate, n-C16:1), EC 3.1.1.5
   2-hexadec-9-enoyl-sn-glycerol 3-phosphate + H2O → Glycerol 3-phosphate + 2 H+ + Hexadecenoate (n-C16:1)  (cytosol)
   Genes: WP_005166224.1 or D322_RS14675

187. Lysophospholipase L2 (2-acylglycerophosphotidate, n-C18:0), EC 3.1.1.5
   2-octadecanoyl-sn-glycerol 3-phosphate + H2O → Glycerol 3-phosphate + 2 H+ + octadecanoate (n-C18:0)  (cytosol)
   Genes: D322_RS14675 or WP_005166224.1

188. Lysophospholipase L2 (2-acylglycerophosphotidate, n-C18:1), EC 3.1.1.5
   2-octadec-11-enoyl-sn-glycerol 3-phosphate + H2O → Glycerol 3-phosphate + 2 H+ + octadecenoate (n-C18:1)  (cytosol)
   Genes: D322_RS14675 or WP_005166224.1

189. Lysophospholipase L2 (2-acylglycerophosphoethanolamine, n-C12:0), EC 3.1.1.5
   2-Acyl-sn-glycero-3-phosphoethanolamine (n-C12:0) + H2O → laurate + sn-Glycero-3-phosphoethanolamine + H+  (cytosol)
   Genes: D322_RS14675 or WP_005166224.1

190. Lysophospholipase L2 (2-acylglycerophosphoethanolamine, n-C14:0), EC 3.1.1.5
   2-Acyl-sn-glycero-3-phosphoethanolamine (n-C14:0) + H2O → sn-Glycero-3-phosphoethanolamine + H+ + tetradecanoate (n-C14:0)  (cytosol)
   Genes: WP_005166224.1 or D322_RS14675

191. Lysophospholipase L2 (2-acylglycerophosphoethanolamine, n-C14:1), EC 3.1.1.5
   2-Acyl-sn-glycero-3-phosphoethanolamine (n-C14:1) + H2O → sn-Glycero-3-phosphoethanolamine + H+ + tetradecenoate (n-C14:1)  (cytosol)
   Genes: WP_005166224.1 or D322_RS14675

192. Lysophospholipase L2 (2-acylglycerophosphoethanolamine, n-C16:0), EC 3.1.1.5
   2-Acyl-sn-glycero-3-phosphoethanolamine (n-C16:0) + H2O → sn-Glycero-3-phosphoethanolamine + H+ + Hexadecanoate (n-C16:0)  (cytosol)
   Genes: WP_005166224.1 or D322_RS14675

193. Lysophospholipase L2 (2-acylglycerophosphoethanolamine, n-C16:1), EC 3.1.1.5
   2-Acyl-sn-glycero-3-phosphoethanolamine (n-C16:1) + H2O → sn-Glycero-3-phosphoethanolamine + H+ + Hexadecenoate (n-C16:1)  (cytosol)
   Genes: WP_005166224.1 or D322_RS14675

194. Lysophospholipase L2 (2-acylglycerophosphoethanolamine, n-C18:0), EC 3.1.1.5
   2-Acyl-sn-glycero-3-phosphoethanolamine (n-C18:0) + H2O → sn-Glycero-3-phosphoethanolamine + H+ + octadecanoate (n-C18:0)  (cytosol)
   Genes: D322_RS14675 or WP_005166224.1

195. Lysophospholipase L2 (2-acylglycerophosphoethanolamine, n-C18:1), EC 3.1.1.5
   2-Acyl-sn-glycero-3-phosphoethanolamine (n-C18:1) + H2O → sn-Glycero-3-phosphoethanolamine + H+ + octadecenoate (n-C18:1)  (cytosol)
   Genes: D322_RS14675 or WP_005166224.1

196. Lysophospholipase L2 (2-acylglycerophosphoglycerol, n-C12:0), EC 3.1.1.5
   2-Acyl-sn-glycero-3-phosphoglycerol (n-C12:0) + H2O → laurate + Glycerophosphoglycerol + H+  (cytosol)
   Genes: WP_005166224.1 or D322_RS14675

197. Lysophospholipase L2 (2-acylglycerophosphoglycerol, n-C14:0), EC 3.1.1.5
   2-Acyl-sn-glycero-3-phosphoglycerol (n-C14:0) + H2O → Glycerophosphoglycerol + H+ + tetradecanoate (n-C14:0)  (cytosol)
   Genes: WP_005166224.1 or D322_RS14675

198. Lysophospholipase L2 (2-acylglycerophosphoglycerol, n-C14:1), EC 3.1.1.5
   2-Acyl-sn-glycero-3-phosphoglycerol (n-C14:1) + H2O → Glycerophosphoglycerol + H+ + tetradecenoate (n-C14:1)  (cytosol)
   Genes: WP_005166224.1 or D322_RS14675

199. Lysophospholipase L2 (2-acylglycerophosphoglycerol, n-C16:0), EC 3.1.1.5
   2-Acyl-sn-glycero-3-phosphoglycerol (n-C16:0) + H2O → Glycerophosphoglycerol + H+ + Hexadecanoate (n-C16:0)  (cytosol)
   Genes: WP_005166224.1 or D322_RS14675

200. Lysophospholipase L2 (2-acylglycerophosphoglycerol, n-C16:1), EC 3.1.1.5
   2-Acyl-sn-glycero-3-phosphoglycerol (n-C16:1) + H2O → Glycerophosphoglycerol + H+ + Hexadecenoate (n-C16:1)  (cytosol)
   Genes: D322_RS14675 or WP_005166224.1

201. Lysophospholipase L2 (2-acylglycerophosphoglycerol, n-C18:0), EC 3.1.1.5
   2-Acyl-sn-glycero-3-phosphoglycerol (n-C18:0) + H2O → Glycerophosphoglycerol + H+ + octadecanoate (n-C18:0)  (cytosol)
   Genes: D322_RS14675 or WP_005166224.1

202. Lysophospholipase L2 (2-acylglycerophosphoglycerol, n-C18:1), EC 3.1.1.5
   2-Acyl-sn-glycero-3-phosphoglycerol (n-C18:1) + H2O → Glycerophosphoglycerol + H+ + octadecenoate (n-C18:1)  (cytosol)
   Genes: WP_005166224.1 or D322_RS14675

203. Serine-phosphoethanolamine ethanolaminephosphohydrolase
   H2O + Serine phosphoethanolamine ⇌ O-phosphonatoethanaminium(1-) + H+ + L-serine  (cytosol)
   Genes: WP_005163397.1 or D322_RS04610 or D322_RS07135

204. Phosphoethanolamine Cytidyltransferase, EC 2.7.7.14
   CTP + O-phosphonatoethanaminium(1-) + H+ → CDP-ethanolamine(1-) + Diphosphate  (cytosol)
   Genes: D322_RS06890

205. Alkyl Acylglycerol Phosphoethanolamine Transferase
   1-alkyl 2-acylglycerol + CDP-ethanolamine(1-) + H+ → 1-alkyl 2-acylglycerol 3-phosphoethanolamine + CMP + H2O  (cytosol)
   Genes: D322_RS02530 or WP_005156870.1

206. S-Adenosyl-L-Methionine:Ethanolamine-Phosphate N-Methyltransferase, EC 2.1.1.103
   S-Adenosyl-L-methionine + O-phosphonatoethanaminium(1-) ⇌ N-methylethanolaminium phosphate(1-) + S-Adenosyl-L-homocysteine + H+  (cytosol)
   Genes: WP_005166100.1 or WP_005157725.1 or WP_005157412.1

207. CTP:N-methylethanolamine-phosphate cytidylyltransferase
   N-methylethanolaminium phosphate(1-) + CTP + H+ ⇌ CDP-N-methylethanolamine + Diphosphate  (cytosol)
   Genes: D322_RS03715 or WP_005163297.1

Subsystem: Glycerophospholipid metabolism